Transport, periplasmatic in Bacteroides clarus YIT 12056 (part 2 of 5)
Subsystem of AGORA2 Bacteroides clarus YIT 12056, a genome-scale metabolic model of Bacteroides clarus YIT 12056, version 2.01. It holds 859 reactions.

158. Glucuronate transport in via proton symport N-(4-Hydroxyphenyl)Propanamide Glucuronide (AM5 Glucuronide), periplasmatic (AM5_GLCt2pp)
   N-(4-Hydroxyphenyl)Propanamide Glucuronide (AM5 Glucuronide) [periplasm] + H+ [periplasm] -> N-(4-Hydroxyphenyl)Propanamide Glucuronide (AM5 Glucuronide) [cytosol] + H+ [cytosol]

159. beta-glucuronidase reaction product export N-(4-Hydroxyphenyl)Propanamide (AM5), periplasmatic (AM5tepp)
   N-(4-Hydroxyphenyl)Propanamide (AM5) [cytosol] -> N-(4-Hydroxyphenyl)Propanamide (AM5) [periplasm]

160. N-(4-Hydroxyphenyl)Propanamide (AM5) diffusion extracellular to periplasm (AM5tex)
   N-(4-Hydroxyphenyl)Propanamide (AM5) [extracellular space] <-> N-(4-Hydroxyphenyl)Propanamide (AM5) [periplasm]

161. Desmethylnoralfentanil Glucuronide (AM6 Glucuronide) diffusion extracellular to periplasm (AM6_GLCtex)
   Desmethylnoralfentanil Glucuronide (AM6 Glucuronide) [extracellular space] <-> Desmethylnoralfentanil Glucuronide (AM6 Glucuronide) [periplasm]

162. Glucuronate transport in via proton symport Desmethylnoralfentanil Glucuronide (AM6 Glucuronide), periplasmatic (AM6_GLCt2pp)
   Desmethylnoralfentanil Glucuronide (AM6 Glucuronide) [periplasm] + H+ [periplasm] -> Desmethylnoralfentanil Glucuronide (AM6 Glucuronide) [cytosol] + H+ [cytosol]

163. beta-glucuronidase reaction product export Desmethylnoralfentanil (AM6), periplasmatic (AM6tepp)
   Desmethylnoralfentanil (AM6) [cytosol] -> Desmethylnoralfentanil (AM6) [periplasm]

164. Desmethylnoralfentanil (AM6) diffusion extracellular to periplasm (AM6tex)
   Desmethylnoralfentanil (AM6) [extracellular space] <-> Desmethylnoralfentanil (AM6) [periplasm]

165. Carboxylamiodarone Glucuronide (M19) diffusion extracellular to periplasm (AMIO_C_GLCtex)
   Carboxylamiodarone Glucuronide (M19) [extracellular space] <-> Carboxylamiodarone Glucuronide (M19) [periplasm]

166. Glucuronate transport in via proton symport Carboxylamiodarone Glucuronide (M19), periplasmatic (AMIO_C_GLCt2pp)
   Carboxylamiodarone Glucuronide (M19) [periplasm] + H+ [periplasm] -> Carboxylamiodarone Glucuronide (M19) [cytosol] + H+ [cytosol]

167. beta-glucuronidase reaction product export Carboxylamiodarone (M12), periplasmatic (AMIO_Ctepp)
   Carboxylamiodarone (M12) [cytosol] -> Carboxylamiodarone (M12) [periplasm]

168. Carboxylamiodarone (M12) diffusion extracellular to periplasm (AMIO_Ctex)
   Carboxylamiodarone (M12) [extracellular space] <-> Carboxylamiodarone (M12) [periplasm]

169. Amiodarone Glucuronide (M16) diffusion extracellular to periplasm (AMIO_GLCtex)
   Amiodarone Glucuronide (M16) [extracellular space] <-> Amiodarone Glucuronide (M16) [periplasm]

170. Glucuronate transport in via proton symport Amiodarone Glucuronide (M16), periplasmatic (AMIO_GLCt2pp)
   Amiodarone Glucuronide (M16) [periplasm] + H+ [periplasm] -> Amiodarone Glucuronide (M16) [cytosol] + H+ [cytosol]

171. beta-glucuronidase reaction product export Amiodarone, periplasmatic (AMIOtepp)
   Amiodarone [cytosol] -> Amiodarone [periplasm]

172. Amiodarone diffusion extracellular to periplasm (AMIOtex)
   Amiodarone [extracellular space] <-> Amiodarone [periplasm]

173. Amantadine M6 Glucuronide diffusion extracellular to periplasm (AMNTD_M6_GLCtex)
   Amantadine M6 Glucuronide [extracellular space] <-> Amantadine M6 Glucuronide [periplasm]

174. Glucuronate transport in via proton symport Amantadine M6 Glucuronide, periplasmatic (AMNTD_M6_GLCt2pp)
   Amantadine M6 Glucuronide [periplasm] + H+ [periplasm] -> Amantadine M6 Glucuronide [cytosol] + H+ [cytosol]

175. beta-glucuronidase reaction product export Oxidation Product Of M3 M6, periplasmatic (AMNTD_M6tepp)
   Oxidation Product Of M3 M6 [cytosol] -> Oxidation Product Of M3 M6 [periplasm]

176. Oxidation Product Of M3 M6 diffusion extracellular to periplasm (AMNTD_M6tex)
   Oxidation Product Of M3 M6 [extracellular space] <-> Oxidation Product Of M3 M6 [periplasm]

177. 4-Aminobenzoylglycine Glucuronide diffusion extracellular to periplasm (AMN_B_GLY_GLCtex)
   4-Aminobenzoylglycine Glucuronide [extracellular space] <-> 4-Aminobenzoylglycine Glucuronide [periplasm]

178. Glucuronate transport in via proton symport 4-Aminobenzoylglycine Glucuronide, periplasmatic (AMN_B_GLY_GLCt2pp)
   4-Aminobenzoylglycine Glucuronide [periplasm] + H+ [periplasm] -> 4-Aminobenzoylglycine Glucuronide [cytosol] + H+ [cytosol]

179. beta-glucuronidase reaction product export 4-Aminobenzoylglycine, periplasmatic (AMN_B_GLYtepp)
   4-Aminobenzoylglycine [cytosol] -> 4-Aminobenzoylglycine [periplasm]

180. 4-Aminobenzoylglycine diffusion extracellular to periplasm (AMN_B_GLYtex)
   4-Aminobenzoylglycine [extracellular space] <-> 4-Aminobenzoylglycine [periplasm]

181. 7-Amino Nitrozepam diffusion extracellular to periplasm (ANZPtex)
   7-Amino Nitrozepam [extracellular space] <-> 7-Amino Nitrozepam [periplasm]

182. 7-Amino Nitrozepam transport, reversible, hypothetical reaction, periplasmatic (tANZPpp)
   7-Amino Nitrozepam [periplasm] <-> 7-Amino Nitrozepam [cytosol]

183. L-arabinose diffusion extracellular to periplasm (ARAB_Ltex)
   L-arabinose [extracellular space] <-> L-arabinose [periplasm]

184. L-arabinose transport via proton symport, periplasmatic (ARBt2rpp)
   L-arabinose [periplasm] + H+ [periplasm] <-> L-arabinose [cytosol] + H+ [cytosol]

185. Arsenobetaine diffusion extracellular to periplasm (ARSENBtex)
   Arsenobetaine [extracellular space] <-> Arsenobetaine [periplasm]

186. arsenobetaine transport in via ABC system, periplasmatic (ARSENBabcpp)
   Arsenobetaine [periplasm] + ATP [cytosol] + H2O [cytosol] -> ADP [cytosol] + Arsenobetaine [cytosol] + H+ [cytosol] + phosphate [cytosol]

187. beta-glucuronidase reaction product export atorvastatin-acid, periplasmatic (ATVACIDtepp)
   atorvastatin-acid [cytosol] -> atorvastatin-acid [periplasm]

188. atorvastatin-acid diffusion extracellular to periplasm (ATVACIDtex)
   atorvastatin-acid [extracellular space] <-> atorvastatin-acid [periplasm]

189. atorvastatin-acyl-glucuronide / G2 diffusion extracellular to periplasm (ATVACYLGLUCtex)
   atorvastatin-acyl-glucuronide / G2 [extracellular space] <-> atorvastatin-acyl-glucuronide / G2 [periplasm]

190. Glucuronate transport in via proton symport atorvastatin-acyl-glucuronide / G2, periplasmatic (ATVACYLGLUCt2pp)
   atorvastatin-acyl-glucuronide / G2 [periplasm] + H+ [periplasm] -> atorvastatin-acyl-glucuronide / G2 [cytosol] + H+ [cytosol]

191. atorvastatin-ether-glucuronide -G1 diffusion extracellular to periplasm (ATVETHGLUCtex)
   atorvastatin-ether-glucuronide -G1 [extracellular space] <-> atorvastatin-ether-glucuronide -G1 [periplasm]

192. Glucuronate transport in via proton symport atorvastatin-ether-glucuronide -G1, periplasmatic (ATVETHGLUCt2pp)
   atorvastatin-ether-glucuronide -G1 [periplasm] + H+ [periplasm] -> atorvastatin-ether-glucuronide -G1 [cytosol] + H+ [cytosol]

193. atorvastatin-lactone-ether-glucuronide / G3 diffusion extracellular to periplasm (ATVLACGLUCtex)
   atorvastatin-lactone-ether-glucuronide / G3 [extracellular space] <-> atorvastatin-lactone-ether-glucuronide / G3 [periplasm]

194. Glucuronate transport in via proton symport atorvastatin-lactone-ether-glucuronide / G3, periplasmatic (ATVLACGLUCt2pp)
   atorvastatin-lactone-ether-glucuronide / G3 [periplasm] + H+ [periplasm] -> atorvastatin-lactone-ether-glucuronide / G3 [cytosol] + H+ [cytosol]

195. beta-glucuronidase reaction product export atorvastatin-lactone, periplasmatic (ATVLACtepp)
   atorvastatin-lactone [cytosol] -> atorvastatin-lactone [periplasm]

196. atorvastatin-lactone diffusion extracellular to periplasm (ATVLACtex)
   atorvastatin-lactone [extracellular space] <-> atorvastatin-lactone [periplasm]

197. Bis-(P-Hydroxy-Phenyl)-Pyridyl-2-Methane Glucuronide diffusion extracellular to periplasm (BHPM_GLCtex)
   Bis-(P-Hydroxy-Phenyl)-Pyridyl-2-Methane Glucuronide [extracellular space] <-> Bis-(P-Hydroxy-Phenyl)-Pyridyl-2-Methane Glucuronide [periplasm]

198. Glucuronate transport in via proton symport Bis-(P-Hydroxy-Phenyl)-Pyridyl-2-Methane Glucuronide, periplasmatic (BHPM_GLCt2pp)
   Bis-(P-Hydroxy-Phenyl)-Pyridyl-2-Methane Glucuronide [periplasm] + H+ [periplasm] -> Bis-(P-Hydroxy-Phenyl)-Pyridyl-2-Methane Glucuronide [cytosol] + H+ [cytosol]

199. beta-glucuronidase reaction product export (Bis-(P-Hydroxyphenyl)-Pyridyl-2-Methane, periplasmatic (BHPMtepp)
   (Bis-(P-Hydroxyphenyl)-Pyridyl-2-Methane [cytosol] -> (Bis-(P-Hydroxyphenyl)-Pyridyl-2-Methane [periplasm]

200. (Bis-(P-Hydroxyphenyl)-Pyridyl-2-Methane diffusion extracellular to periplasm (BHPMtex)
   (Bis-(P-Hydroxyphenyl)-Pyridyl-2-Methane [extracellular space] <-> (Bis-(P-Hydroxyphenyl)-Pyridyl-2-Methane [periplasm]

201. beta-glucuronidase reaction product export BILR 355, periplasmatic (BILR_355tepp)
   BILR 355 [cytosol] -> BILR 355 [periplasm]

202. BILR 355 diffusion extracellular to periplasm (BILR_355tex)
   BILR 355 [extracellular space] <-> BILR 355 [periplasm]

203. BILR M10 diffusion extracellular to periplasm (BILR_M10tex)
   BILR M10 [extracellular space] <-> BILR M10 [periplasm]

204. Glucuronate transport in via proton symport BILR M10, periplasmatic (BILR_M10t2pp)
   BILR M10 [periplasm] + H+ [periplasm] -> BILR M10 [cytosol] + H+ [cytosol]

205. BILR M12 diffusion extracellular to periplasm (BILR_M12tex)
   BILR M12 [extracellular space] <-> BILR M12 [periplasm]

206. Glucuronate transport in via proton symport BILR M12, periplasmatic (BILR_M12t2pp)
   BILR M12 [periplasm] + H+ [periplasm] -> BILR M12 [cytosol] + H+ [cytosol]

207. beta-glucuronidase reaction product export BILR M14, periplasmatic (BILR_M14tepp)
   BILR M14 [cytosol] -> BILR M14 [periplasm]

208. BILR M14 diffusion extracellular to periplasm (BILR_M14tex)
   BILR M14 [extracellular space] <-> BILR M14 [periplasm]

209. BILR M15 diffusion extracellular to periplasm (BILR_M15tex)
   BILR M15 [extracellular space] <-> BILR M15 [periplasm]

210. Glucuronate transport in via proton symport BILR M15, periplasmatic (BILR_M15t2pp)
   BILR M15 [periplasm] + H+ [periplasm] -> BILR M15 [cytosol] + H+ [cytosol]

211. BILR M16 diffusion extracellular to periplasm (BILR_M16tex)
   BILR M16 [extracellular space] <-> BILR M16 [periplasm]

212. Glucuronate transport in via proton symport BILR M16, periplasmatic (BILR_M16t2pp)
   BILR M16 [periplasm] + H+ [periplasm] -> BILR M16 [cytosol] + H+ [cytosol]

213. beta-glucuronidase reaction product export BILR M7, periplasmatic (BILR_M7tepp)
   BILR M7 [cytosol] -> BILR M7 [periplasm]

214. BILR M7 diffusion extracellular to periplasm (BILR_M7tex)
   BILR M7 [extracellular space] <-> BILR M7 [periplasm]

215. Brivudine diffusion extracellular to periplasm (BRVtex)
   Brivudine [extracellular space] <-> Brivudine [periplasm]

216. Brivudine transport in via proton symport, periplasmatic (BRVt2pp)
   Brivudine [periplasm] + H+ [periplasm] -> Brivudine [cytosol] + H+ [cytosol]

217. Bosentan Glucuronide diffusion extracellular to periplasm (BSN_GLCtex)
   Bosentan Glucuronide [extracellular space] <-> Bosentan Glucuronide [periplasm]

218. Glucuronate transport in via proton symport Bosentan Glucuronide, periplasmatic (BSN_GLCt2pp)
   Bosentan Glucuronide [periplasm] + H+ [periplasm] -> Bosentan Glucuronide [cytosol] + H+ [cytosol]

219. beta-glucuronidase reaction product export Bosentan, periplasmatic (BSNtepp)
   Bosentan [cytosol] -> Bosentan [periplasm]

220. Bosentan diffusion extracellular to periplasm (BSNtex)
   Bosentan [extracellular space] <-> Bosentan [periplasm]

221. (E)-5-(2-Bromovinyl)Uracil export, periplasmatic (BVUtepp)
   (E)-5-(2-Bromovinyl)Uracil [cytosol] -> (E)-5-(2-Bromovinyl)Uracil [periplasm]

222. (E)-5-(2-Bromovinyl)Uracil diffusion extracellular to periplasm (BVUtex)
   (E)-5-(2-Bromovinyl)Uracil [extracellular space] <-> (E)-5-(2-Bromovinyl)Uracil [periplasm]

223. Benzoic Acid Glucuronide diffusion extracellular to periplasm (BZ_GLCtex)
   Benzoic Acid Glucuronide [extracellular space] <-> Benzoic Acid Glucuronide [periplasm]

224. Glucuronate transport in via proton symport Benzoic Acid Glucuronide, periplasmatic (BZ_GLCt2pp)
   Benzoic Acid Glucuronide [periplasm] + H+ [periplasm] -> Benzoic Acid Glucuronide [cytosol] + H+ [cytosol]

225. beta-glucuronidase reaction product export Benzoate, periplasmatic (BZtepp)
   benzoate [cytosol] -> benzoate [periplasm]

226. benzoate diffusion extracellular to periplasm (BZtex)
   benzoate [extracellular space] <-> benzoate [periplasm]

227. calcium(2+) diffusion extracellular to periplasm (CA2tex), EC 3.6.3.8
   calcium(2+) [extracellular space] <-> calcium(2+) [periplasm]

228. Calcium transport via proton antiport, irreversible, periplasmatic (CAt4ipp)
   calcium(2+) [periplasm] + H+ [cytosol] -> calcium(2+) [cytosol] + H+ [periplasm]

229. S-carboxy ibuprofen glucuronide diffusion extracellular to periplasm (CARIBUPGLU_Stex)
   S-carboxy ibuprofen glucuronide [extracellular space] <-> S-carboxy ibuprofen glucuronide [periplasm]

230. Glucuronate transport in via proton symport (in),S-carboxy ibuprofen glucuronide, periplasmatic (CARIBUPGLU_St2pp)
   S-carboxy ibuprofen glucuronide [periplasm] + H+ [periplasm] -> S-carboxy ibuprofen glucuronide [cytosol] + H+ [cytosol]

231. beta-glucuronidase reaction product export,S-carboxy ibuprofen, periplasmatic (CARIBUP_Stepp)
   S-carboxy ibuprofen [cytosol] -> S-carboxy ibuprofen [periplasm]

232. S-carboxy ibuprofen diffusion extracellular to periplasm (CARIBUP_Stex)
   S-carboxy ibuprofen [extracellular space] <-> S-carboxy ibuprofen [periplasm]

233. Cob(I)alamin diffusion extracellular to periplasm (CBL1tex)
   Cob(I)alamin [extracellular space] <-> Cob(I)alamin [periplasm]

234. Cob(1)alamin transport via ABC system, periplasmatic (CBL1abcpp), EC 3.6.3.33
   ATP [cytosol] + Cob(I)alamin [periplasm] + H2O [cytosol] -> ADP [cytosol] + Cob(I)alamin [cytosol] + H+ [cytosol] + phosphate [cytosol]

235. Cob(II)alamin diffusion extracellular to periplasm (CBL2tex)
   Cob(II)alamin [extracellular space] <-> Cob(II)alamin [periplasm]

236. Cob(II)alamin transport via ABC system, periplasmatic (CBL2abcpp)
   ATP [cytosol] + Cob(II)alamin [periplasm] + H2O [cytosol] -> ADP [cytosol] + Cob(II)alamin [cytosol] + H+ [cytosol] + phosphate [cytosol]

237. Carbamazepine Glucuronide diffusion extracellular to periplasm (CBZ_GLCtex)
   Carbamazepine Glucuronide [extracellular space] <-> Carbamazepine Glucuronide [periplasm]

238. Glucuronate transport in via proton symport Carbamazepine Glucuronide, periplasmatic (CBZ_GLCt2pp)
   Carbamazepine Glucuronide [periplasm] + H+ [periplasm] -> Carbamazepine Glucuronide [cytosol] + H+ [cytosol]

239. beta-glucuronidase reaction product export Carbamazepine, periplasmatic (CBZtepp)
   Carbamazepine [cytosol] -> Carbamazepine [periplasm]

240. Carbamazepine diffusion extracellular to periplasm (CBZtex)
   Carbamazepine [extracellular space] <-> Carbamazepine [periplasm]

241. cadmium transport out via ABC system, periplasmatic (CD2abc1pp)
   ATP [cytosol] + Cadmium [cytosol] + H2O [cytosol] -> ADP [cytosol] + Cadmium [periplasm] + H+ [cytosol] + phosphate [cytosol]

242. Cadmium diffusion extracellular to periplasm (CD2tex)
   Cadmium [extracellular space] <-> Cadmium [periplasm]

243. CD6168 Glucuronide diffusion extracellular to periplasm (CD6168_GLCtex)
   CD6168 Glucuronide [extracellular space] <-> CD6168 Glucuronide [periplasm]

244. Glucuronate transport in via proton symport CD6168 Glucuronide, periplasmatic (CD6168_GLCt2pp)
   CD6168 Glucuronide [periplasm] + H+ [periplasm] -> CD6168 Glucuronide [cytosol] + H+ [cytosol]

245. beta-glucuronidase reaction product export CD6168, periplasmatic (CD6168tepp)
   CD6168 [cytosol] -> CD6168 [periplasm]

246. CD6168 diffusion extracellular to periplasm (CD6168tex)
   CD6168 [extracellular space] <-> CD6168 [periplasm]

247. cellobiose diffusion extracellular to periplasm (CELLBtex)
   cellobiose [extracellular space] <-> cellobiose [periplasm]

248. Cellobiose transport via ATP transporter, periplasmatic (CELLBabcpp)
   ATP [cytosol] + cellobiose [periplasm] + H2O [cytosol] -> ADP [cytosol] + cellobiose [cytosol] + H+ [cytosol] + phosphate [cytosol]

249. L-cysteinylglycine diffusion extracellular to periplasm (CGLYtex)
   L-cysteinylglycine [extracellular space] <-> L-cysteinylglycine [periplasm]

250. Cys-Gly Transport in via Proton Symport, periplasmatic (CGLYt3_2_pp)
   L-cysteinylglycine [periplasm] + 2 H+ [periplasm] -> L-cysteinylglycine [cytosol] + 2 H+ [cytosol]

251. Chloramphenicol 3-Glucuronide diffusion extracellular to periplasm (CHLPHNCL_GLCtex)
   Chloramphenicol 3-Glucuronide [extracellular space] <-> Chloramphenicol 3-Glucuronide [periplasm]

252. Glucuronate transport in via proton symport Chloramphenicol 3-Glucuronide, periplasmatic (CHLPHNCL_GLCt2pp)
   Chloramphenicol 3-Glucuronide [periplasm] + H+ [periplasm] -> Chloramphenicol 3-Glucuronide [cytosol] + H+ [cytosol]

253. Chloramphenicol diffusion extracellular to periplasm (CHLPHNCLtex)
   Chloramphenicol [extracellular space] <-> Chloramphenicol [periplasm]

254. Chloramphenicol transport, reversible, hypothetical reaction, periplasmatic (tCAPpp)
   Chloramphenicol [periplasm] <-> Chloramphenicol [cytosol]

255. beta-glucuronidase reaction product export Chloramphenicol, periplasmatic (CHLPHNCLtepp)
   Chloramphenicol [cytosol] -> Chloramphenicol [periplasm]

256. Carboxycelecoxib Glucuronide diffusion extracellular to periplasm (CLCXB_C_GLCtex)
   Carboxycelecoxib Glucuronide [extracellular space] <-> Carboxycelecoxib Glucuronide [periplasm]

257. Glucuronate transport in via proton symport Carboxycelecoxib Glucuronide, periplasmatic (CLCXB_C_GLCt2pp)
   Carboxycelecoxib Glucuronide [periplasm] + H+ [periplasm] -> Carboxycelecoxib Glucuronide [cytosol] + H+ [cytosol]

258. beta-glucuronidase reaction product export Carboxycelecoxib, periplasmatic (CLCXB_Ctepp)
   Carboxycelecoxib [cytosol] -> Carboxycelecoxib [periplasm]

259. Carboxycelecoxib diffusion extracellular to periplasm (CLCXB_Ctex)
   Carboxycelecoxib [extracellular space] <-> Carboxycelecoxib [periplasm]

260. Celecoxib Glucuronide diffusion extracellular to periplasm (CLCXB_GLCtex)
   Celecoxib Glucuronide [extracellular space] <-> Celecoxib Glucuronide [periplasm]

261. Glucuronate transport in via proton symport Celecoxib Glucuronide, periplasmatic (CLCXB_GLCt2pp)
   Celecoxib Glucuronide [periplasm] + H+ [periplasm] -> Celecoxib Glucuronide [cytosol] + H+ [cytosol]

262. beta-glucuronidase reaction product export Celecoxib, periplasmatic (CLCXBtepp)
   Celecoxib [cytosol] -> Celecoxib [periplasm]

263. Celecoxib diffusion extracellular to periplasm (CLCXBtex)
   Celecoxib [extracellular space] <-> Celecoxib [periplasm]

264. beta-glucuronidase reaction product export Clopidogrel Carboxylic Acid, periplasmatic (CLOBI_Ctepp)
   Clopidogrel Carboxylic Acid [cytosol] -> Clopidogrel Carboxylic Acid [periplasm]

265. Clopidogrel Carboxylic Acid diffusion extracellular to periplasm (CLOBI_Ctex)
   Clopidogrel Carboxylic Acid [extracellular space] <-> Clopidogrel Carboxylic Acid [periplasm]

266. Clopidogrel Acyl-Beta-D-Glucuronide diffusion extracellular to periplasm (CLOBI_GLCtex)
   Clopidogrel Acyl-Beta-D-Glucuronide [extracellular space] <-> Clopidogrel Acyl-Beta-D-Glucuronide [periplasm]

267. Glucuronate transport in via proton symport Clopidogrel Acyl-Beta-D-Glucuronide, periplasmatic (CLOBI_GLCt2pp)
   Clopidogrel Acyl-Beta-D-Glucuronide [periplasm] + H+ [periplasm] -> Clopidogrel Acyl-Beta-D-Glucuronide [cytosol] + H+ [cytosol]

268. Chloride diffusion extracellular to periplasm (CLtex)
   Chloride [extracellular space] <-> Chloride [periplasm]

269. Major Facilitator(MFS) TCDB:2.A.1.14.6, periplasmatic (r2137pp)
   Chloride [periplasm] <-> Chloride [cytosol]

270. carbon dioxide diffusion extracellular to periplasm (CO2tex)
   CO2 [extracellular space] <-> CO2 [periplasm]

271. CO2 Transporter via Diffusion, periplasmatic (CO2tpp)
   CO2 [periplasm] <-> CO2 [cytosol]

272. Co2+ diffusion extracellular to periplasm (COBALT2tex)
   Co2+ [extracellular space] <-> Co2+ [periplasm]

273. Cobalt transport via ABC system, periplasmatic (Coabcpp)
   ATP [cytosol] + Co2+ [periplasm] + H2O [cytosol] -> ADP [cytosol] + Co2+ [cytosol] + H+ [cytosol] + phosphate [cytosol]

274. chromate transport out via proton antiport, periplasmatic (CRO4t3pp)
   chromate [cytosol] + H+ [periplasm] <-> chromate [periplasm] + H+ [cytosol]

275. chromate diffusion extracellular to periplasm (CRO4tex)
   chromate [extracellular space] <-> chromate [periplasm]

276. beta-glucuronidase reaction product export cerivastatin-M1, periplasmatic (CRVSM1tepp)
   cerivastatin-M1 [cytosol] -> cerivastatin-M1 [periplasm]

277. cerivastatin-M1 diffusion extracellular to periplasm (CRVSM1tex)
   cerivastatin-M1 [extracellular space] <-> cerivastatin-M1 [periplasm]

278. beta-glucuronidase reaction product export cerivastatin-M23, periplasmatic (CRVSM23tepp)
   cerivastatin-M23 [cytosol] -> cerivastatin-M23 [periplasm]

279. cerivastatin-M23 diffusion extracellular to periplasm (CRVSM23tex)
   cerivastatin-M23 [extracellular space] <-> cerivastatin-M23 [periplasm]

280. cytosine diffusion extracellular to periplasm (CSNtex)
   cytosine [extracellular space] <-> cytosine [periplasm]

281. cytosine transport in via proton symport, periplasmatic (CSNt2pp)
   cytosine [periplasm] + H+ [periplasm] -> cytosine [cytosol] + H+ [cytosol]

282. crotonobetaine diffusion extracellular to periplasm (CTBTtex)
   crotonobetaine [extracellular space] <-> crotonobetaine [periplasm]

283. Crotono-betaine ABC transport, periplasmatic (CTBTabcpp)
   ATP [cytosol] + crotonobetaine [periplasm] + H2O [cytosol] -> ADP [cytosol] + crotonobetaine [cytosol] + H+ [cytosol] + phosphate [cytosol]

284. Cu2+ diffusion extracellular to periplasm (CU2tex)
   Cu2+ [extracellular space] <-> Cu2+ [periplasm]

285. Copper transport via ABC system, periplasmatic (Cuabcpp)
   ATP [cytosol] + Cu2+ [periplasm] + H2O [cytosol] -> ADP [cytosol] + Cu2+ [cytosol] + H+ [cytosol] + phosphate [cytosol]

286. Copper export via ATPase, periplasmatic (Cut1pp)
   ATP [cytosol] + Cu2+ [cytosol] + H2O [cytosol] -> ADP [cytosol] + Cu2+ [periplasm] + H+ [cytosol] + phosphate [cytosol]

287. cerivastatin-M1-glucuronide diffusion extracellular to periplasm (CVM1GLUCtex)
   cerivastatin-M1-glucuronide [extracellular space] <-> cerivastatin-M1-glucuronide [periplasm]

288. Glucuronate transport in via proton symport cerivastatin-M1-glucuronide, periplasmatic (CVM1GLUCt2pp)
   cerivastatin-M1-glucuronide [periplasm] + H+ [periplasm] -> cerivastatin-M1-glucuronide [cytosol] + H+ [cytosol]

289. cerivastatin-M23-glucuronide diffusion extracellular to periplasm (CVM23GLUCtex)
   cerivastatin-M23-glucuronide [extracellular space] <-> cerivastatin-M23-glucuronide [periplasm]

290. Glucuronate transport in via proton symport cerivastatin-M23-glucuronide, periplasmatic (CVM23GLUCt2pp)
   cerivastatin-M23-glucuronide [periplasm] + H+ [periplasm] -> cerivastatin-M23-glucuronide [cytosol] + H+ [cytosol]

291. Cytidine diffusion extracellular to periplasm (CYTDtex)
   Cytidine [extracellular space] <-> Cytidine [periplasm]

292. Cytidine Transport in via Proton Symport, Reversible, periplasmatic (CYTDt2rpp)
   Cytidine [periplasm] + H+ [periplasm] <-> Cytidine [cytosol] + H+ [cytosol]

293. Clonazepam diffusion extracellular to periplasm (CZPtex)
   Clonazepam [extracellular space] <-> Clonazepam [periplasm]

294. Clonazepam transport, reversible, hypothetical reaction, periplasmatic (tCZPpp)
   Clonazepam [periplasm] <-> Clonazepam [cytosol]

295. Deaminated Amiodarone Glucuronide (M14) diffusion extracellular to periplasm (DAA_GLCtex)
   Deaminated Amiodarone Glucuronide (M14) [extracellular space] <-> Deaminated Amiodarone Glucuronide (M14) [periplasm]

296. Glucuronate transport in via proton symport Deaminated Amiodarone Glucuronide (M14), periplasmatic (DAA_GLCt2pp)
   Deaminated Amiodarone Glucuronide (M14) [periplasm] + H+ [periplasm] -> Deaminated Amiodarone Glucuronide (M14) [cytosol] + H+ [cytosol]

297. beta-glucuronidase reaction product export Deaminated Amiodarone (M5), periplasmatic (DAAtepp)
   Deaminated Amiodarone (M5) [cytosol] -> Deaminated Amiodarone (M5) [periplasm]

298. Deaminated Amiodarone (M5) diffusion extracellular to periplasm (DAAtex)
   Deaminated Amiodarone (M5) [extracellular space] <-> Deaminated Amiodarone (M5) [periplasm]

299. 2-deoxyadenosine diffusion extracellular to periplasm (DAD_2tex)
   2-deoxyadenosine [extracellular space] <-> 2-deoxyadenosine [periplasm]

300. deoxyadenosine transport in via proton symport reversible, periplasmatic (DADNt2rpp)
   2-deoxyadenosine [periplasm] + H+ [periplasm] <-> 2-deoxyadenosine [cytosol] + H+ [cytosol]

301. Diclofenac Acyl Glucuronide diffusion extracellular to periplasm (DCF_GLCtex)
   Diclofenac Acyl Glucuronide [extracellular space] <-> Diclofenac Acyl Glucuronide [periplasm]

302. Glucuronate transport in via proton symport Diclofenac Acyl Glucuronide, periplasmatic (DCF_GLCt2pp)
   Diclofenac Acyl Glucuronide [periplasm] + H+ [periplasm] -> Diclofenac Acyl Glucuronide [cytosol] + H+ [cytosol]

303. beta-glucuronidase reaction product export Diclofenac, periplasmatic (DCFtepp)
   Diclofenac [cytosol] -> Diclofenac [periplasm]

304. Diclofenac diffusion extracellular to periplasm (DCFtex)
   Diclofenac [extracellular space] <-> Diclofenac [periplasm]

305. Deoxycytidine diffusion extracellular to periplasm (DCYTtex)
   Deoxycytidine [extracellular space] <-> Deoxycytidine [periplasm]

306. deoxycytidine transport in via proton symport reversible, periplasmatic (DCYTt2rpp)
   Deoxycytidine [periplasm] + H+ [periplasm] <-> Deoxycytidine [cytosol] + H+ [cytosol]

307. Di-N-Desethylamiodarone Glucuronide Conjugate (DDEA_Glc)  diffusion extracellular to periplasm (DDEA_GLCtex)
   Di-N-Desethylamiodarone Glucuronide Conjugate (DDEA_Glc) [extracellular space] <-> Di-N-Desethylamiodarone Glucuronide Conjugate (DDEA_Glc) [periplasm]

308. Glucuronate transport in via proton symport Di-N-Desethylamiodarone Glucuronide Conjugate (DDEA_Glc), periplasmatic (DDEA_GLCt2pp)
   Di-N-Desethylamiodarone Glucuronide Conjugate (DDEA_Glc) [periplasm] + H+ [periplasm] -> Di-N-Desethylamiodarone Glucuronide Conjugate (DDEA_Glc) [cytosol] + H+ [cytosol]

309. beta-glucuronidase reaction product export Di-N-Desethylamiodarone (DDEA), periplasmatic (DDEAtepp)
   Di-N-Desethylamiodarone (DDEA) [cytosol] -> Di-N-Desethylamiodarone (DDEA) [periplasm]

310. Di-N-Desethylamiodarone (DDEA)  diffusion extracellular to periplasm (DDEAtex)
   Di-N-Desethylamiodarone (DDEA) [extracellular space] <-> Di-N-Desethylamiodarone (DDEA) [periplasm]

311. Desmethylastemozole Glucuronide diffusion extracellular to periplasm (DES_ASTZL_GLCtex)
   Desmethylastemozole Glucuronide [extracellular space] <-> Desmethylastemozole Glucuronide [periplasm]

312. Glucuronate transport in via proton symport Desmethylastemozole Glucuronide, periplasmatic (DES_ASTZL_GLCt2pp)
   Desmethylastemozole Glucuronide [periplasm] + H+ [periplasm] -> Desmethylastemozole Glucuronide [cytosol] + H+ [cytosol]

313. beta-glucuronidase reaction product export Desmethylastemizole, periplasmatic (DES_ASTZLtepp)
   Desmethylastemizole [cytosol] -> Desmethylastemizole [periplasm]

314. Desmethylastemizole diffusion extracellular to periplasm (DES_ASTZLtex)
   Desmethylastemizole [extracellular space] <-> Desmethylastemizole [periplasm]

315. Gemcitabine diffusion extracellular to periplasm (DFDCYTDtex)
   Gemcitabine [extracellular space] <-> Gemcitabine [periplasm]

316. Gemcitabine (2,2-difluorodeoxycytidine) Purine nucleoside ABC transporter, periplasmatic (DFDCYTDabcpp)
   ATP [cytosol] + Gemcitabine [periplasm] + H2O [cytosol] -> ADP [cytosol] + Gemcitabine [cytosol] + H+ [cytosol] + phosphate [cytosol]

317. 2,2-Difluorodeoxyuridine export, periplasmatic (DFDURItepp)
   2,2-Difluorodeoxyuridine [cytosol] -> 2,2-Difluorodeoxyuridine [periplasm]

318. 2,2-Difluorodeoxyuridine diffusion extracellular to periplasm (DFDURItex)
   2,2-Difluorodeoxyuridine [extracellular space] <-> 2,2-Difluorodeoxyuridine [periplasm]

319. Deoxyguanosine diffusion extracellular to periplasm (DGSNtex)
   Deoxyguanosine [extracellular space] <-> Deoxyguanosine [periplasm]

320. deoxyguanosine transport in via proton symport, periplasmatic (DGSNt2pp)
   Deoxyguanosine [periplasm] + H+ [periplasm] -> Deoxyguanosine [cytosol] + H+ [cytosol]

321. 1,4-Dihydroxy-2-naphthoate diffusion extracellular to periplasm (DHNAtex)
   1,4-Dihydroxy-2-naphthoate [extracellular space] <-> 1,4-Dihydroxy-2-naphthoate [periplasm]

322. Transport of 1,4-Dihydroxy-2-naphthoate, hypothetical reaction, periplasmatic (tDHNApp)
   1,4-Dihydroxy-2-naphthoate [periplasm] <-> 1,4-Dihydroxy-2-naphthoate [cytosol]

323. Digoxin 16-Glucuronide diffusion extracellular to periplasm (DIGOXIN_GLCtex)
   Digoxin 16-Glucuronide [extracellular space] <-> Digoxin 16-Glucuronide [periplasm]

324. Glucuronate transport in via proton symport Digoxin 16-Glucuronide, periplasmatic (DIGOXIN_GLCt2pp)
   Digoxin 16-Glucuronide [periplasm] + H+ [periplasm] -> Digoxin 16-Glucuronide [cytosol] + H+ [cytosol]

325. beta-glucuronidase reaction product export Digoxin, periplasmatic (DIGOXINtepp)
   Digoxin [cytosol] -> Digoxin [periplasm]

326. Digoxin diffusion extracellular to periplasm (DIGOXINtex)
   Digoxin [extracellular space] <-> Digoxin [periplasm]

327. Deoxyinosine diffusion extracellular to periplasm (DINtex)
   Deoxyinosine [extracellular space] <-> Deoxyinosine [periplasm]

328. deoxyinosine transport in via proton symport, periplasmatic (DINSt2pp)
   Deoxyinosine [periplasm] + H+ [periplasm] -> Deoxyinosine [cytosol] + H+ [cytosol]

329. Deleobuvir Glucuronide diffusion extracellular to periplasm (DLB_GLCtex)
   Deleobuvir Glucuronide [extracellular space] <-> Deleobuvir Glucuronide [periplasm]

330. Glucuronate transport in via proton symport Deleobuvir Glucuronide, periplasmatic (DLB_GLCt2pp)
   Deleobuvir Glucuronide [periplasm] + H+ [periplasm] -> Deleobuvir Glucuronide [cytosol] + H+ [cytosol]

331. beta-glucuronidase reaction product export Deleobuvir, periplasmatic (DLBtepp)
   Deleobuvir [cytosol] -> Deleobuvir [periplasm]

332. Deleobuvir diffusion extracellular to periplasm (DLBtex)
   Deleobuvir [extracellular space] <-> Deleobuvir [periplasm]

333. beta-glucuronidase reaction product export 5-O-Desmethyl Donepezil, periplasmatic (DNPZ_5DEStepp)
   5-O-Desmethyl Donepezil [cytosol] -> 5-O-Desmethyl Donepezil [periplasm]

334. 5-O-Desmethyl Donepezil diffusion extracellular to periplasm (DNPZ_5DEStex)
   5-O-Desmethyl Donepezil [extracellular space] <-> 5-O-Desmethyl Donepezil [periplasm]

335. beta-glucuronidase reaction product export 6-O-Desmethyldonepezil, periplasmatic (DNPZ_6DEStepp)
   6-O-Desmethyldonepezil [cytosol] -> 6-O-Desmethyldonepezil [periplasm]

336. 6-O-Desmethyldonepezil diffusion extracellular to periplasm (DNPZ_6DEStex)
   6-O-Desmethyldonepezil [extracellular space] <-> 6-O-Desmethyldonepezil [periplasm]